Pathway: O-Antigen nucleotide sugar biosynthesis - Porphyromonas gingivalis W83
KEGG pathway pgi00541
Organism: Porphyromonas gingivalis W83 (Prokaryotes > Bacteria > Bacteroidota > Porphyromonas)
Derived from the reference map by orthology, which does not show that the pathway is active here.
Class: Metabolism > Glycan biosynthesis and metabolism

CMP-KDO biosynthesis, ribulose-5P => CMP-KDO (module M00063, complete in this genome)
Step 1: D-Ribulose 5-phosphate <=> D-Arabinose 5-phosphate. D-Arabinose 5-phosphate <=> D-Ribulose 5-phosphate (R01530, EC 5.3.1.13). Catalysed by arabinose-5-phosphate isomerase: PG_0087.
Step 2: D-Arabinose 5-phosphate => 3-Deoxy-D-manno-octulosonate 8-phosphate. 3-Deoxy-D-manno-octulosonate 8-phosphate + Orthophosphate <=> Phosphoenolpyruvate + D-Arabinose 5-phosphate + H2O (R03254, EC 2.5.1.55). Catalysed by 2-dehydro-3-deoxyphosphooctonate aldolase (KDO 8-P synthase): kdsA (PG_1743).
Step 3: 3-Deoxy-D-manno-octulosonate 8-phosphate => 3-Deoxy-D-manno-octulosonate. 3-Deoxy-D-manno-octulosonate 8-phosphate + H2O <=> 3-Deoxy-D-manno-octulosonate + Orthophosphate (R03350, EC 3.1.3.45). Catalysed by 3-deoxy-D-manno-octulosonate 8-phosphate phosphatase (KDO 8-P phosphatase): PG_0658.
Step 4: 3-Deoxy-D-manno-octulosonate => CMP-3-deoxy-D-manno-octulosonate. CTP + 3-Deoxy-D-manno-octulosonate <=> Diphosphate + CMP-3-deoxy-D-manno-octulosonate (R03351, EC 2.7.7.38). Catalysed by 3-deoxy-manno-octulosonate cytidylyltransferase (CMP-KDO synthetase): kdsB (PG_1815).

dTDP-L-Rha biosynthesis, Glc-1P => dTDP-L-Rha (module M00793, complete in this genome)
Step 1: D-Glucose 1-phosphate => dTDP-glucose. dTTP + D-Glucose 1-phosphate <=> Diphosphate + dTDP-glucose (R02328, EC 2.7.7.24). Catalysed by glucose-1-phosphate thymidylyltransferase: rfbA (PG_1563).
Step 2: dTDP-glucose => dTDP-4-oxo-6-deoxy-D-glucose. dTDP-glucose <=> dTDP-4-oxo-6-deoxy-D-glucose + H2O (R06513, EC 4.2.1.46). Catalysed by dTDP-glucose 4,6-dehydratase: rfbB (PG_1560).
Step 3: dTDP-4-oxo-6-deoxy-D-glucose <=> dTDP-4-dehydro-beta-L-rhamnose (R06514, EC 5.1.3.13). Catalysed by dTDP-4-dehydrorhamnose 3,5-epimerase: rfbC (PG_1562).
Step 4: dTDP-4-dehydro-beta-L-rhamnose => dTDP-L-rhamnose. dTDP-L-rhamnose + NADP+ <=> dTDP-4-dehydro-beta-L-rhamnose + NADPH + H+ (R02777, EC 1.1.1.133). Catalysed by dTDP-4-dehydrorhamnose reductase: rfbD (PG_1561).

GDP-L-Fuc biosynthesis, GDP-Man => GDP-L-Fuc (module M01016, complete in this genome)
Step 1: GDP-mannose => GDP-4-dehydro-6-deoxy-D-mannose. GDP-mannose <=> GDP-4-dehydro-6-deoxy-D-mannose + H2O (R00888, EC 4.2.1.47). Catalysed by GDPmannose 4,6-dehydratase: gmd (PG_1288).
Step 2: GDP-4-dehydro-6-deoxy-D-mannose => GDP-L-fucose. GDP-L-fucose + NADP+ <=> GDP-4-dehydro-6-deoxy-D-mannose + NADPH + H+ (R05692, EC 1.1.1.271). Catalysed by GDP-L-fucose synthase: fcl (PG_1289).

UDP-ManNAcA biosynthesis, UDP-GlcNAc => UDP-ManNAcA (module M01014, complete in this genome)
Step 1: UDP-N-acetyl-alpha-D-glucosamine <=> UDP-N-acetyl-D-mannosamine (R00420, EC 5.1.3.14). Catalysed by UDP-N-acetylglucosamine 2-epimerase (non-hydrolysing): epsC (PG_0120).
Step 2: UDP-N-acetyl-D-mannosamine => UDP-N-acetyl-D-mannosaminouronate. UDP-N-acetyl-D-mannosamine + 2 NAD+ + H2O <=> UDP-N-acetyl-D-mannosaminouronate + 2 NADH + 2 H+ (R03317, EC 1.1.1.336). Catalysed by UDP-N-acetyl-D-mannosaminuronic acid dehydrogenase: epsD (PG_0108).

UDP-ManNAc3NAcA biosynthesis, UDP-GlcNAc => UDP-ManNAc3NAcA (module M01035, partly present)
Step 1: UDP-N-acetyl-alpha-D-glucosamine => UDP-N-acetyl-2-amino-2-deoxy-D-glucuronate. UDP-N-acetyl-alpha-D-glucosamine + 2 NAD+ + H2O <=> UDP-N-acetyl-2-amino-2-deoxy-D-glucuronate + 2 NADH + 2 H+ (R00421, EC 1.1.1.136). Catalysed by UDP-N-acetyl-D-glucosamine/UDP-N-acetyl-D-galactosamine dehydrogenase: PG_1277.
Step 2: UDP-N-acetyl-2-amino-2-deoxy-D-glucuronate => UDP-2-acetamido-2-deoxy-alpha-D-ribo-hex-3-uluronate. UDP-N-acetyl-2-amino-2-deoxy-D-glucuronate + NAD+ <=> UDP-2-acetamido-2-deoxy-alpha-D-ribo-hex-3-uluronate + NADH + H+ (R10140, EC 1.1.1.335). Catalysed by UDP-N-acetyl-2-amino-2-deoxyglucuronate dehydrogenase: PG_2119.
Step 3: UDP-2-acetamido-2-deoxy-alpha-D-ribo-hex-3-uluronate => UDP-2-acetamido-3-amino-2,3-dideoxy-alpha-D-glucuronate. UDP-2-acetamido-2-deoxy-alpha-D-ribo-hex-3-uluronate + L-Glutamate <=> UDP-2-acetamido-3-amino-2,3-dideoxy-alpha-D-glucuronate + 2-Oxoglutarate (R10141, EC 2.6.1.98). Catalysed by UDP-2-acetamido-2-deoxy-ribo-hexuluronate aminotransferase: porR (PG_1138).
Step 4: UDP-2-acetamido-3-amino-2,3-dideoxy-alpha-D-glucuronate => UDP-2,3-diacetamido-2,3-dideoxy-alpha-D-glucuronate. Acetyl-CoA + UDP-2-acetamido-3-amino-2,3-dideoxy-alpha-D-glucuronate <=> CoA + UDP-2,3-diacetamido-2,3-dideoxy-alpha-D-glucuronate (R10100, EC 2.3.1.201). Catalysed by UDP-2-acetamido-3-amino-2,3-dideoxy-glucuronate N-acetyltransferase: PG_0002.
Step 5: UDP-2,3-diacetamido-2,3-dideoxy-alpha-D-glucuronate => UDP-2,3-diacetamido-2,3-dideoxy-alpha-D-mannuronate. Reaction R09600. No gene is listed for this step.

Further reactions
  UDP-glucose => UDP-glucuronate. UDP-glucose + H2O + 2 NAD+ <=> UDP-glucuronate + 2 NADH + 2 H+ (R00286, EC 1.1.1.22). Catalysed by UDPglucose 6-dehydrogenase: PG_1143.
  UDP-N-acetyl-D-galactosamine => UDP-N-acetyl-D-galactosaminuronic acid. UDP-N-acetyl-D-galactosamine + 2 NAD+ + H2O <=> UDP-N-acetyl-D-galactosaminuronic acid + 2 NADH + 2 H+ (R06894, EC 1.1.1.-). Catalysed by UDP-N-acetyl-D-glucosamine/UDP-N-acetyl-D-galactosamine dehydrogenase: PG_1277.
  D-Mannose 1-phosphate <=> GDP-mannose. GTP + D-Mannose 1-phosphate <=> Diphosphate + GDP-mannose (R00885, EC 2.7.7.13). Catalysed by mannose-1-phosphate guanylyltransferase: manC (PG_2215).

Modules complete in this genome
  CMP-KDO biosynthesis, ribulose-5P => CMP-KDO (M00063)
  dTDP-L-Rha biosynthesis, Glc-1P => dTDP-L-Rha (M00793)
  GDP-L-Fuc biosynthesis, GDP-Man => GDP-L-Fuc (M01016)
  UDP-ManNAcA biosynthesis, UDP-GlcNAc => UDP-ManNAcA (M01014)
